One subsystem of AGORA2 Escherichia coli 75, a genome-scale metabolic model of Escherichia coli 75, version 2.01: 11 reactions and 10 genes.

- H2O + 1-phosphatidyl-1D-myo-inositol 3,4-bisphosphate(5-) → 1-phosphatidyl-1D-myo-inositol 3-phosphate(3-) + phosphate in the cytosol. 1-Phosphatidyl-1D-Myo-Inositol-3, 4-Bisphosphate 4-Phosphohydrolase (EC 3.1.3.66), encoded by EC75_RS17630.
- ATP + 1D-myo-inositol 1,4,5-trisphosphate(6-) → ADP + H+ + 1D-myo-inositol 1,3,4,5-tetrakisphosphate(8-) in the cytosol. Inositol-1, 4, 5-Trisphosphate 3-Kinase, encoded by WP_000570539.1 or EC75_RS06000.
- H2O + 1D-myo-inositol 1,3,4,5-tetrakisphosphate(8-) → 1D-myo-inositol 1,3,4-trisphosphate(6-) + phosphate in the cytosol. Inositol-1, 3, 4, 5-Trisphosphate 5-Phosphatase, encoded by WP_000589409.1.
- H2O + 1D-myo-inositol 1,4,5-trisphosphate(6-) → (1R,2R,3R,4R,5R,6S)-2,3,5,6-tetrahydroxy-4-(phosphonatooxy)cyclohexyl phosphate + phosphate in the cytosol. Inositol-1, 4, 5-Trisphosphate 5-Phosphatase, encoded by WP_000589409.1.
- H2O + 1D-myo-inositol 1-phosphate(2-) → myo-inositol + phosphate in the cytosol. Myo-Inositol 1-Phosphatase (EC 3.1.3.25), encoded by EC75_RS14075.
- H2O + 1D-myo-Inositol 3,4-bisphosphate → 1D-myo-inositol 3-phosphate(2-) + phosphate in the cytosol. Inositol-3, 4-Bisphosphate 4-Phosphatase (EC 3.1.3.66), encoded by EC75_RS17630.
- H2O + 1D-myo-inositol 3-phosphate(2-) → myo-inositol + phosphate in the cytosol. Myo-Inositol 3-Phosphatase (EC 3.1.3.25), encoded by EC75_RS14075.
- H2O + 1D-myo-inositol 4-phosphate(2-) → myo-inositol + phosphate in the cytosol. Myo-Inositol 4-Phosphatase (EC 3.1.3.25), encoded by EC75_RS14075.
- H2O + myo-inositol hexakisphosphate(12-) ⇌ myo-inositol 1,3,4,5,6-pentakisphosphate(10-) + phosphate in the cytosol. myo-Inositol-hexakisphosphate 6-phosphohydrolase, encoded by WP_001132955.1 or EC75_RS19385.
- H2O + 1-phosphatidyl-1D-myo-inositol 3,4,5-trisphosphate(7-) ⇌ phosphatidylinositol 4,5-bisphosphate + phosphate in the cytosol. Phosphatidylinositol-3,4,5-trisphosphate 3-phosphohydrolase, encoded by WP_000949118.1.
- ATP + 1-phosphatidyl-1D-myo-inositol 4-phosphate(3-) ⇌ ADP + H+ + phosphatidylinositol 4,5-bisphosphate in the cytosol. ATP:1-phosphatidyl-1D-myo-inositol-4-phosphate 5-phosphotransferase, encoded by WP_000818618.1 or WP_000193393.1.

Genes: EC75_RS17630, WP_000589409.1, WP_000570539.1, EC75_RS06000, EC75_RS14075, WP_001132955.1, EC75_RS19385, WP_000949118.1, WP_000818618.1, WP_000193393.1

Subsystem: Inositol phosphate metabolism